35814.53 (emmamglass/ProbioticsAndWomensHealth): Methane metabolism
Organism: Bordetella holmesii
8 reactions and 9 genes.
The model file names no subsystems; reactions are grouped by the subsystem or pathway that their identifiers have in BiGG, VMH, KEGG or MetaCyc, so a group may be only a fragment of its pathway.
The model names genes by KEGG entries, such as aji:C0Z10_10315. These are probably homologs, not this organism's own genes.

1. 5,10-methylenetetrahydromethanopterin:glycine hydroxymethyltransferase, EC 2.1.2.-, 2.1.2.1
   H4MPT + L-Serine <=> 5,10-Methylenetetrahydromethanopterin + H2O + Glycine  (cytosol)
   Genes: aji:C0Z10_10315 or bho:D560_2040

2. Methylamine:L-glutamate N-methyltransferase, EC 2.1.1.21
   Methanamine + L-Glutamate <=> N-Methyl-L-glutamate + NH3  (cytosol)
   Genes: cgc:Cyagr_1907

3. Fructose-Bisphosphate Aldolase, Putative, EC 4.1.2.13
   Glycerone-phosphate + Glyceraldehyde3-phosphate <=> D-fructose-1,6-bisphosphate  (cytosol)
   Genes: bho:D560_3073

4. Fructose-1,6-Bisphosphatase, Putative / D-Fructose-1,6-Bisphosphate 1-Phosphohydrolase, Putative / Fbpase, Putative, EC 3.1.3.11
   H2O + D-fructose-1,6-bisphosphate <=> Phosphate + D-fructose-6-phosphate  (cytosol)
   Genes: bho:D560_2613

5. RXN-2962, EC 1.-.-.-, 1.1.1.284
   S-(Hydroxymethyl)glutathione + NAD <=> NADH + H+ + S-Formylglutathione  (cytosol)
   Genes: bho:D560_1594

6. S-FORMYLGLUTATHIONE-HYDROLASE-RXN, EC 3.1.2.12
   S-Formylglutathione + H2O <=> GSH + Formate + H+  (cytosol)
   Genes: bho:D560_1595

7. Formate dehydrogenase (NADP+), EC 1.17.1.10, 1.2.1.43
   NADP + Formate => NADPH + CO2  (cytosol)
   Genes: gme:Gmet_3022

8. carbon-monoxide,water:ferredoxin oxidoreductase, EC 1.2.7.4
   CO2 + 3 H+ + Reducedferredoxin <=> H2O + CO + Oxidizedferredoxin  (cytosol)
   Genes: mmx:MmarC6_1172

Genes: aji:C0Z10_10315, bho:D560_2040, cgc:Cyagr_1907, gme:Gmet_3022, bho:D560_3073, bho:D560_1595, bho:D560_2613, bho:D560_1594, mmx:MmarC6_1172